GCF_964247825.1 (pascalaldo/bigg_models_data): Arginine and proline metabolism
Organism: an organism or community that the file does not name
25 reactions and 23 genes.
The model file names no subsystems; reactions are grouped by the subsystem or pathway that their identifiers have in BiGG, VMH, KEGG or MetaCyc, so a group may be only a fragment of its pathway.

1. Aminobutyraldehyde dehydrogenase, EC 1.2.1.-, 1.2.1.19, 1.2.1.3
   4-Aminobutanal + H2O + NAD+ => 4-Aminobutanoate + 2 H+ + NADH  (cytosol)
   Genes: CLOINNGCF_964247825_06690

2. Acetylornithine deacetylase, EC 3.5.1.14, 3.5.1.16
   N2-Acetyl-L-ornithine + H2O => Acetate + Ornithine  (cytosol)
   Genes: CLOINNGCF_964247825_13745

3. Ornithine carbamoyltransferase, EC 2.1.3.3
   Carbamoyl phosphate + Ornithine <=> L-Citrulline + H+ + Phosphate  (cytosol)
   Genes: CLOINNGCF_964247825_15725

4. Argininosuccinate synthase, EC 6.3.4.5
   L-Aspartate + ATP + L-Citrulline => AMP + N(omega)-(L-Arginino)succinate + H+ + Diphosphate  (cytosol)
   Genes: CLOINNGCF_964247825_15695

5. Argininosuccinate lyase, EC 4.3.2.1
   N(omega)-(L-Arginino)succinate <=> L-Arginine + Fumarate  (cytosol)
   Genes: CLOINNGCF_964247825_15700

6. Acetylornithine transaminase, EC 2.6.1.11
   N2-Acetyl-L-ornithine + 2-Oxoglutarate <=> N-Acetyl-L-glutamate 5-semialdehyde + L-Glutamate  (cytosol)
   Genes: CLOINNGCF_964247825_15720

7. N-acetyl-g-glutamyl-phosphate reductase, EC 1.2.1.38
   N-Acetyl-L-glutamate 5-semialdehyde + NADP+ + Phosphate <=> N-Acetyl-L-glutamyl 5-phosphate + H+ + NADPH  (cytosol)
   Genes: CLOINNGCF_964247825_15705

8. N-acetylglutamate synthase, EC 2.3.1.1
   Acetyl-CoA + L-Glutamate => N-Acetyl-L-glutamate + CoA + H+  (cytosol)
   Genes: CLOINNGCF_964247825_04195 or CLOINNGCF_964247825_15710

9. Acetylglutamate kinase, EC 2.7.2.8
   N-Acetyl-L-glutamate + ATP => N-Acetyl-L-glutamyl 5-phosphate + ADP  (cytosol)
   Genes: CLOINNGCF_964247825_15715

10. Glutamate 5-kinase, EC 2.7.2.11
   ATP + L-Glutamate => ADP + L-Glutamate 5-phosphate  (cytosol)
   Genes: CLOINNGCF_964247825_03785

11. Glutamate-5-semialdehyde dehydrogenase, EC 1.2.1.41
   L-Glutamate 5-phosphate + H+ + NADPH => L-Glutamate 5-semialdehyde + NADP+ + Phosphate  (cytosol)
   Genes: CLOINNGCF_964247825_03790

12. L-glutamate 5-semialdehyde dehydratase (spontaneous)
   L-Glutamate 5-semialdehyde => 1-Pyrroline-5-carboxylate + H2O + H+  (cytosol)
   Genes: none (spontaneous)

13. Pyrroline-5-carboxylate reductase, EC 1.5.1.2
   1-Pyrroline-5-carboxylate + 2 H+ + NADPH => NADP+ + L-Proline  (cytosol)
   Genes: CLOINNGCF_964247825_03750 or CLOINNGCF_964247825_10255

14. PROR
   L-Proline <=> D-Proline + H+  (cytosol)
   Genes: CLOINNGCF_964247825_01075

15. Pyrroline-5-carboxylate reductase(nadh), EC 1.5.1.2, 1.5.99.8
   1-Pyrroline-5-carboxylate + 2 H+ + NADH => NAD+ + L-Proline  (cytosol)
   Genes: CLOINNGCF_964247825_10255

16. Adenosylmethionine decarboxylase, EC 4.1.1.50
   S-Adenosyl-L-methionine + H+ => S-Adenosylmethioninamine + CO2  (cytosol)

17. Spermidine synthase, EC 2.5.1.16
   S-Adenosylmethioninamine + Putrescine => 5-Methylthioadenosine + H+ + Spermidine  (cytosol)

18. Methylthioadenosine nucleosidase, EC 3.2.2.16, 3.2.2.9
   5-Methylthioadenosine + H2O => 5-Methylthio-D-ribose + Adenine  (cytosol)
   Genes: CLOINNGCF_964247825_01540 or CLOINNGCF_964247825_08360

19. 5-methylthioribose kinase, EC 2.7.1.100
   5-Methylthio-D-ribose + ATP => 5-Methylthio-5-deoxy-D-ribose 1-phosphate + ADP + H+  (cytosol)
   Genes: CLOINNGCF_964247825_17440

20. 5-methylthioribose-1-phosphate isomerase, EC 5.3.1.23
   5-Methylthio-5-deoxy-D-ribose 1-phosphate <=> 5-Methylthio-5-deoxy-D-ribulose 1-phosphate  (cytosol)
   Genes: CLOINNGCF_964247825_17435

21. Aminopeptidase (pro-gly)
   H2O + L-Prolinylglycine => Glycine + L-Proline  (cytosol)
   Genes: CLOINNGCF_964247825_16190

22. Carbamoyl-phosphate synthase (glutamine-hydrolysing), EC 6.3.5.5
   2 ATP + L-Glutamine + H2O + Bicarbonate => 2 ADP + Carbamoyl phosphate + L-Glutamate + 2 H+ + Phosphate  (cytosol)
   Genes: CLOINNGCF_964247825_15690 or (CLOINNGCF_964247825_11640 and CLOINNGCF_964247825_11645)

23. L hydroxyproline reductase  NAD, EC 1.5.1.12, 1.5.1.2
   L 1 Pyrroline 3 hydroxy 5 carboxylate + 2 H+ + NADH => Trans 4 Hydroxy L proline + NAD+  (cytosol)
   Genes: CLOINNGCF_964247825_10255

24. L hydroxyproline reductase  NADP, EC 1.5.1.12, 1.5.1.2
   L 1 Pyrroline 3 hydroxy 5 carboxylate + 2 H+ + NADPH <=> Trans 4 Hydroxy L proline + NADP+  (cytosol)
   Genes: CLOINNGCF_964247825_10255

25. Trans-4-Hydroxy-L-proline:NAD+ 5-oxidoreductase Arginine and proline metabolism EC:1.5.1.2, EC 1.5.1.12
   Trans 4 Hydroxy L proline + NAD+ <=> L 1 Pyrroline 3 hydroxy 5 carboxylate + 2 H+ + NADH  (cytosol)
   Genes: CLOINNGCF_964247825_10255